# Cardiolipin Biosynthesis CL(a-13:0/a-17:0/a-25:0/i-22:0)[rac] (SMP0366274)

Organism: Homo sapiens
Category: Metabolite Pathway / Metabolic

## Description
Cardiolipin (CL) is an important component of the inner mitochondrial membrane where it constitutes about 20% of the total lipid composition. It is essential for the optimal function of numerous enzymes that are involved in mitochondrial energy metabolism (Wikipedia). Cardiolipin biosynthesis occurs mainly in the mitochondria, but there also exists an alternative synthesis route for CDP-diacylglycerol that takes place in the endoplasmic reticulum. This second route may supplement this pathway. All membrane-localized enzymes are coloured dark green in the image. First, dihydroxyacetone phosphate (or glycerone phosphate) from glycolysis is used by the cytosolic enzyme glycerol-3-phosphate dehydrogenase [NAD(+)] to synthesize sn-glycerol 3-phosphate. Second, the mitochondrial outer membrane enzyme glycerol-3-phosphate acyltransferase esterifies an acyl-group to the sn-1 position of sn-glycerol 3-phosphate to form 1-acyl-sn-glycerol 3-phosphate (lysophosphatidic acid or LPA). Third, the enzyme 1-acyl-sn-glycerol-3-phosphate acyltransferase converts LPA into phosphatidic acid (PA or 1,2-diacyl-sn-glycerol 3-phosphate) by esterifying an acyl-group to the sn-2 position of the glycerol backbone. PA is then transferred to the inner mitochondrial membrane to continue cardiolipin synthesis. Fourth, magnesium-dependent phosphatidate cytidylyltransferase catalyzes the conversion of PA into CDP-diacylglycerol. Fifth, CDP-diacylglycerol--glycerol-3-phosphate 3-phosphatidyltransferase synthesizes phosphatidylglycerophosphate (PGP). Sixth, phosphatidylglycerophosphatase and protein-tyrosine phosphatase dephosphorylates PGP to form phosphatidylglycerol (PG). Last, cardiolipin synthase catalyzes the synthesis of cardiolipin by transferring a phosphatidyl group from a second CDP-diacylglycerol to PG. It requires a divalent metal cation cofactor.

## Reactions among these elements
1. Dihydroxyacetone phosphate + NADH => Glycerol 3-phosphate + NAD; enzyme: Glycerol-3-phosphate dehydrogenase [NAD(+)], cytoplasmic (GPD1)
2. Anteisotridecanoyl-CoA + Glycerol 3-phosphate => Coenzyme A + LysoPA(a-13:0/0:0); enzyme: Glycerol-3-phosphate acyltransferase (GPAM)
3. LysoPA(a-13:0/0:0) + Anteisoheptadecanoyl-CoA => PA(a-13:0/a-17:0) + Coenzyme A; enzyme: 1-Acyl-sn-glycerol-3-phosphate acyltransferase epsilon (AGPAT5)
4. Cytidine triphosphate + PA(a-13:0/a-17:0) => Pyrophosphate + CDP-DG(a-13:0/a-17:0); enzyme: Phosphatidate cytidylyltransferase 2 (CDS2)
5. CDP-DG(a-13:0/a-17:0) + Glycerol 3-phosphate => PGP(a-13:0/a-17:0) + Cytidine monophosphate; enzyme: CDP-diacylglycerol--glycerol-3-phosphate 3-phosphatidyltransferase, mitochondrial (PGS1)

## Proteins
Glycerol-3-phosphate dehydrogenase [NAD(+)], cytoplasmic (GPD1, P21695); 1-Acyl-sn-glycerol-3-phosphate acyltransferase epsilon (AGPAT5, Q9NUQ2); Phosphatidate cytidylyltransferase 2 (CDS2, O95674); CDP-diacylglycerol--glycerol-3-phosphate 3-phosphatidyltransferase, mitochondrial (PGS1, Q32NB8); Phosphatidylglycerophosphatase and protein-tyrosine phosphatase 1 (PTPMT1, Q8WUK0); Cardiolipin synthase (CRLS1, Q9UJA2); Glycerol-3-phosphate acyltransferase

## Genes in the diagram
GPAM

## Metabolites
Anteisoheptadecanoyl-CoA; Anteisotridecanoyl-CoA; CDP-DG(a-13:0/a-17:0); CDP-DG(a-25:0/i-22:0); Coenzyme A; Cytidine monophosphate; Cytidine triphosphate; Dihydroxyacetone phosphate; Glycerol 3-phosphate; Hydrogen Ion; LysoPA(a-13:0/0:0); NAD; NADH; PA(a-13:0/a-17:0); PG(16:0/16:0); PGP(a-13:0/a-17:0); Phosphate; Pyrophosphate; Water

## References
PMID 16678169, PMID 21173190, PMID 22409430, PMID 18238778, PMID 16460752, PMID 24549054, PMID 7772607, PMID 14702039, PMID 17974005